Thermincola_ferriacetica (FreilichLab/Supplementary_methanogenesis): Valine, leucine and isoleucine biosynthesis
Organism: Thermincola carboxydiphila
8 reactions and 5 genes.
The model file names no subsystems; reactions are grouped by the subsystem or pathway that their identifiers have in BiGG, VMH, KEGG or MetaCyc, so a group may be only a fragment of its pathway.

1. 2R 3S 3 methylmalate NAD plus oxidoreductase, EC 1.1.1.85
   2-Oxobutyrate + NADH + CO2 <=> D-erythro-3-Methylmalate + NAD  (cytosol_0)
   Genes: fig_6666666_907786_peg_1942

2. L-Valine:pyruvate aminotransferase, EC 2.6.1.66
   Pyruvate + L-Valine => L-Alanine + 3-Methyl-2-oxobutanoate  (cytosol_0)

3. acetyl CoA 3 methyl 2 oxobutanoate C acetyltransferase thioester hydrolysing carboxymethyl forming, EC 2.3.3.13, 4.1.3.12
   Acetyl-CoA + 3-Methyl-2-oxobutanoate + H2O => 2-Isopropylmalate + CoA + H+  (cytosol_0)
   Genes: fig_6666666_907786_peg_1945

4. 2-Isopropylmalate hydro-lyase, EC 4.2.1.33
   2-Isopropylmalate <=> H2O + 2-Isopropylmaleate  (cytosol_0)
   Genes: fig_6666666_907786_peg_1944 or fig_6666666_907786_peg_1943

5. 3-Isopropylmalate hydro-lyase, EC 4.2.1.33
   3-Isopropylmalate <=> H2O + 2-Isopropylmaleate  (cytosol_0)
   Genes: fig_6666666_907786_peg_1944 or fig_6666666_907786_peg_1943

6. 3-Isopropylmalate:NAD+ oxidoreductase, EC 1.1.1.85
   3-Isopropylmalate + NAD <=> H+ + NADH + 2-isopropyl-3-oxosuccinate  (cytosol_0)
   Genes: fig_6666666_907786_peg_1942

7. 2-Oxo-4-methyl-3-carboxypentanoate decarboxylation
   H+ + 2-isopropyl-3-oxosuccinate => CO2 + 4MOP  (cytosol_0)
   Genes: fig_6666666_907786_peg_1942

8. 2 3 Dihydroxy 3 methylpentanoate hydro lyase, EC 4.2.1.9
   2,3-Dihydroxy-3-methylvalerate => 3MOP + H2O  (cytosol_0)
   Genes: fig_6666666_907786_peg_1949